Propanoate metabolism in Escherichia coli KTE168
Subsystem of AGORA2 Escherichia coli KTE168, a genome-scale metabolic model of Escherichia coli KTE168, version 2.01. It holds 16 reactions and 31 genes.

- 2-Hydroxybutyrate + NAD+ <=> 2-Oxobutanoate + H+ + NADH in the cytosol. 2-Hydroxybutyrate:NAD+ Oxidoreductase (EC 1.1.1.27), encoded by WKO_RS21560 or WKO_RS05070.
- 2-Oxobutanoate + CoA => Formate + Propanoyl-CoA in the cytosol. 2-Oxobutanoate formate lyase (EC 2.3.1.54), encoded by (WKO_RS19105 or WKO_RS07720 or WKO_RS03290) or WKO_RS07720.
- H2O + Oxaloacetate + Propanoyl-CoA => 2-methylcitrate(3-) + CoA + H+ in the cytosol. 2-Methylcitrate Synthase (EC 2.3.3.5), encoded by (WP_001285889.1 or WKO_RS21715) or WKO_RS02990.
- 2-methylcitrate(3-) => (Z)-but-2-ene-1,2,3-tricarboxylate + H2O in the cytosol. 2-methylcitrate dehydratase (EC 4.2.1.79), encoded by WKO_RS21710 or WP_001275854.1.
- (Z)-but-2-ene-1,2,3-tricarboxylate + H2O => (2S,3R)-3-hydroxybutane-1,2,3-tricarboxylate in the cytosol. 2-methylisocitrate dehydratase (EC 4.2.1.99), no gene assigned.
- (2S,3R)-3-hydroxybutane-1,2,3-tricarboxylate <=> Pyruvate + Succinate in the cytosol. methylisocitrate lyase (EC 4.1.3.30), encoded by WP_000052185.1 or WKO_RS21720.
- Malonyl-CoA + Pyruvate <=> Acetyl-CoA + Oxaloacetate in the cytosol. Malonyl CoA pyruvate carboxytransferase, encoded by WP_000013038.1 or WKO_RS01665.
- (S)-methylmalonyl-CoA(5-) + Pyruvate <=> Oxaloacetate + Propanoyl-CoA in the cytosol. S 2 Methyl 3 oxopropanoyl CoA pyruvate carboxyltransferase, encoded by WKO_RS01665 or WP_000013038.1.
- choloyl-CoA(4-) + Propanoyl-CoA <=> 3alpha,7alpha,12alpha-trihydroxy-24-oxo-5beta-cholestan-26-oyl-CoA(4-) + CoA in the cytosol. Propanoyl-CoA:acetyl-CoA C-acyltransferase, encoded by WKO_RS21690 or WP_024189574.1.
- phosphate + Propanoyl-CoA => CoA + Propanoyl phosphate in the cytosol. Phosphate acetyltransferase (EC 2.3.1.8), encoded by WKO_RS11905 or WP_000086709.1.
- ADP + Propanoyl phosphate <=> ATP + Propionate in the cytosol. Propionate kinase (EC 2.7.2.1), encoded by (WKO_RS11910 or WKO_RS07715 or WP_000095707.1) or WKO_RS07715 or WKO_RS07715.
- ATP + CoA + Propionate => ADP + phosphate + Propanoyl-CoA in the cytosol. Acetate Coenzyme A Ligase (ADP-Forming) (EC 6.2.1.13), encoded by (WP_000010242.1 or WKO_RS21705) and (WKO_RS02635 or WP_000078222.1).
- ATP + CoA + Propionate => AMP + Propanoyl-CoA + Diphosphate in the cytosol. Acetyl Coenzyme A Synthase (Propionate) (EC 6.2.1.17), encoded by WP_000010242.1 or WKO_RS21705.
- 3-hydroxypropionate + NAD+ <=> H+ + 3-oxopropanoate + NADH in the cytosol. 3-Hydroxypropionate Dehydrogenase (EC 1.1.1.59), encoded by WKO_RS15690.
- CoA + 3-oxopropanoate + NADP+ <=> H+ + Malonyl-CoA + NADPH in the cytosol. 3-Oxopropanoate:NADP+ oxidoreductase (decarboxylating, CoA-acetylating), encoded by WKO_RS06090 or WP_001289178.1 or WP_000799949.1.
- Acetoacetate + ATP + CoA => Acetoacetyl-CoA + AMP + Diphosphate in the cytosol. Acetoacetyl Coenzyme A:Acetate Coa-Transferase (EC 6.2.1.16), encoded by (WP_001295492.1 or WKO_RS14605) and unknown gene.